One subsystem of Path2Models BMID000000140254, a genome-scale metabolic model of Halobacterium salinarum (strain ATCC 700922 / JCM 11081 / NRC-1): 8 reactions and 7 genes.
The model assigns no subsystems; reactions are grouped by the KEGG pathway of their KEGG reaction, so a group may be only a fragment of its pathway. Arrows are two-way because the pipeline did not curate directions.

- H(+) + CDP + flavin mononucleotide <-> riboflavin + CTP(3-) in the intracellular. CTP:riboflavin 5'-phosphotransferase (EC 2.7.1.161), encoded by VNG_RS08245.
- H(+) + riboflavin + 5-amino-6-(D-ribitylamino)uracil <-> H(+) + 2 6,7-dimethyl-8-(1-D-ribityl)lumazine in the intracellular. 6,7-Dimethyl-8-(1-D-ribityl)lumazine:6,7-dimethyl-8-(1-D-ribityl)lumazine 2,3-butanediyltransferase (EC 2.5.1.9), encoded by VNG_RS10265.
- H(+) + 6,7-dimethyl-8-(1-D-ribityl)lumazine + 2 H2O + phosphate <-> H(+) + 1-deoxy-L-glycero-tetrulose 4-phosphate + 5-amino-6-(D-ribitylamino)uracil in the intracellular. 5-amino-6-(D-ribitylamino)uracil butanedionetransferase (EC 2.5.1.78, 2.5.1.9), encoded by ribH.
- H(+) + 1-deoxy-L-glycero-tetrulose 4-phosphate + formate <-> D-ribulose 5-phosphate(2-) in the intracellular. D-ribulose 5-phosphate formate-lyase (L-3,4-dihydroxybutan-2-one 4-phosphate-forming) (EC 4.1.99.12), encoded by ribB.
- H(+) + flavin mononucleotide + ADP <-> riboflavin + ATP in the intracellular. ATP:riboflavin 5'-phosphotransferase (EC 2.7.1.26), encoded by VNG_RS08245.
- H(+) + NADH(2-) + 2,5-diamino-4-hydroxy-6-(5-phosphonatoribosylamino)pyrimidine(3-) <-> 2,5-diamino-6-(1-D-ribitylamino)pyrimidin-4(3H)-one 5'-phosphate + NAD(+) in the intracellular. 2,5-diamino-6-(5-phospho-D-ribitylamino)pyrimidin-4(3H)-one:NAD+ 1'-oxidoreductase (EC 1.1.1.302), encoded by VNG_RS04925.
- H(+) + NADPH + 2,5-diamino-4-hydroxy-6-(5-phosphonatoribosylamino)pyrimidine(3-) <-> 2,5-diamino-6-(1-D-ribitylamino)pyrimidin-4(3H)-one 5'-phosphate + NADP(+) in the intracellular. 2,5-diamino-6-(5-phospho-D-ribitylamino)pyrimidin-4(3H)-one:NADP+ 1'-oxidoreductase (EC 1.1.1.302), encoded by VNG_RS04925.
- 3 H2O + GTP <-> 2 H(+) + 2-amino-5-formylamino-6-(1-D-ribosylamino)pyrimidin-4(3H)-one 5'-phosphate + 2 phosphate in the intracellular. GTP 8,9-hydrolase (phosphate-forming) (EC 3.5.4.29), encoded by VNG_RS03945 or VNG_RS03985.

Genes: ribB, ribH, VNG_RS10265, VNG_RS08245, VNG_RS04925, VNG_RS03945, VNG_RS03985

Subsystem: Riboflavin metabolism